Cardiolipin Biosynthesis CL(13:0/16:0/19:0/22:0) (SMP0621978)

Organism: Rattus norvegicus
Category: Metabolite Pathway / Metabolic
Propagated by homology from SMP0195056

Description:
Cardiolipin (CL) is an important component of the inner mitochondrial membrane where it constitutes about 20% of the total lipid composition. It is essential for the optimal function of numerous enzymes that are involved in mitochondrial energy metabolism (Wikipedia). Cardiolipin biosynthesis occurs mainly in the mitochondria, but there also exists an alternative synthesis route for CDP-diacylglycerol that takes place in the endoplasmic reticulum. This second route may supplement this pathway. All membrane-localized enzymes are coloured dark green in the image. First, dihydroxyacetone phosphate (or glycerone phosphate) from glycolysis is used by the cytosolic enzyme glycerol-3-phosphate dehydrogenase [NAD(+)] to synthesize sn-glycerol 3-phosphate. Second, the mitochondrial outer membrane enzyme glycerol-3-phosphate acyltransferase esterifies an acyl-group to the sn-1 position of sn-glycerol 3-phosphate to form 1-acyl-sn-glycerol 3-phosphate (lysophosphatidic acid or LPA). Third, the enzyme 1-acyl-sn-glycerol-3-phosphate acyltransferase converts LPA into phosphatidic acid (PA or 1,2-diacyl-sn-glycerol 3-phosphate) by esterifying an acyl-group to the sn-2 position of the glycerol backbone. PA is then transferred to the inner mitochondrial membrane to continue cardiolipin synthesis. Fourth, magnesium-dependent phosphatidate cytidylyltransferase catalyzes the conversion of PA into CDP-diacylglycerol. Fifth, CDP-diacylglycerol--glycerol-3-phosphate 3-phosphatidyltransferase synthesizes phosphatidylglycerophosphate (PGP). Sixth, phosphatidylglycerophosphatase and protein-tyrosine phosphatase dephosphorylates PGP to form phosphatidylglycerol (PG). Last, cardiolipin synthase catalyzes the synthesis of cardiolipin by transferring a phosphatidyl group from a second CDP-diacylglycerol to PG. It requires a divalent metal cation cofactor.

References:
PMID 15057822, PMID 22673903, PMID 15489334, PMID 15632090